# Taurine and hypotaurine metabolism - Leptospirillum ferriphilum YSK
KEGG pathway lfp00430
Organism: Leptospirillum ferriphilum YSK (Prokaryotes > Bacteria > Nitrospirota > Leptospirillum)
The steps and any description are KEGG's general ones. This genome's genes are matched to them by orthology.
Class: Metabolism > Metabolism of other amino acids

Reactions
  Acetyl phosphate <=> Acetate. ATP + Acetate <=> ADP + Acetyl phosphate (R00315, EC 2.7.2.1). Catalysed by acetate kinase: Y981_06365.
  L-Cysteate => Taurine. L-Cysteate <=> Taurine + CO2 (R01682, EC 4.1.1.15). Catalysed by glutamate decarboxylase: Y981_02970.
  3-Sulfino-L-alanine => Hypotaurine. 3-Sulfino-L-alanine <=> Hypotaurine + CO2 (R02466, EC 4.1.1.15). Catalysed by glutamate decarboxylase: Y981_02970.
